A KEGG organism pathway
Organism: Cellulophaga lytica DSM 7489 (Prokaryotes > Bacteria > Bacteroidota > Cellulophaga)
Projected from a reference pathway through KEGG orthologs, so not all of it need apply to this organism.

Reactions:
Malonyl-CoA + Acyl-carrier protein => Malonyl-[acyl-carrier protein]. Malonyl-CoA + Acyl-carrier protein <=> CoA + Malonyl-[acyl-carrier protein] (R01626, EC 2.3.1.39). Catalysed by [acyl-carrier-protein] S-malonyltransferase: Celly_1904.

Other genes on the map:
Celly_1252: Acyl carrier protein [K02078]
Celly_1131: Acyl-(acyl-carrier-protein) desaturase [K03921; EC 1.14.19.2, 1.14.19.11, 1.14.19.26]

This pathway is Mycolic acid biosynthesis - Cellulophaga lytica DSM 7489.
KEGG pathway cly00074
Class: Metabolism > Lipid metabolism
